Folate Metabolism in an organism or community that the file does not name
Subsystem of SRR9205838.asm1 (Gibbons-Lab/2021_microbiome_course_data), a genome-scale metabolic model of an organism or community that the file does not name. It holds 17 reactions and 19 genes.
The model file names no subsystems; reactions are grouped by the subsystem or pathway that their identifiers have in BiGG, VMH, KEGG or MetaCyc, so a group may be only a fragment of its pathway.

1. Alkaline phosphatase  Dihydroneopterin (AKP1), EC 3.1.3.1
   2-Amino-4-hydroxy-6-(erythro-1,2,3-trihydroxypropyl)dihydropteridine triphosphate + 3 H2O -> Dihydroneopterin + 2 H+ + 3 Phosphate  (cytosol)
   Genes: k141_25_73 or k141_75_8
   KEGG R04620; MetaNetX MNXR139295

2. Folate reductase (FOLR2), EC 1.5.1.3
   Folate + Nicotinamide adenine dinucleotide phosphate - reduced + H+ -> 7,8-Dihydrofolate + Nicotinamide adenine dinucleotide phosphate  (cytosol)
   Genes: k141_134_269
   Rhea 31103, 31104; KEGG R02236; MetaNetX MNXR97400

3. Formimidoyltransferase cyclodeaminase reversible (FTCD), EC 4.3.1.4
   5-Formiminotetrahydrofolate + 2 H+ -> 5,10-Methenyltetrahydrofolate + Ammonium  (cytosol)
   Genes: k141_34_110
   Rhea 22736, 22737; KEGG R02302; MetaNetX MNXR99667

4. Methenyltetrahydrofolate cyclohydrolase (MTHFC), EC 1.5.1.15, 3.5.4.9
   H2O + 5,10-Methenyltetrahydrofolate <-> 10-Formyltetrahydrofolate + H+  (cytosol)
   Genes: k141_145_295 or k141_34_108 or k141_60_505
   Rhea 23700, 23701; KEGG R01655; MetaNetX MNXR101748

5. Methenyltetrahydrofolate cyclohydrolase (MTHFC_1), EC 1.5.1.15, 3.5.4.9
   H2O + 5,10-Methenyltetrahydrofolate -> 10-Formyltetrahydrofolate + H+  (cytosol)
   Genes: k141_145_295
   Rhea 23700, 23701; KEGG R01655; MetaNetX MNXR101748

6. Methylenetetrahydrofolate dehydrogenase (NADP) (MTHFD), EC 1.5.1.5
   5,10-Methylenetetrahydrofolate + Nicotinamide adenine dinucleotide phosphate <-> 5,10-Methenyltetrahydrofolate + Nicotinamide adenine dinucleotide phosphate - reduced  (cytosol)
   Genes: k141_145_295 or k141_60_505
   Rhea 22812, 22813; KEGG R01220; MetaNetX MNXR101749

7. Tetrahydrofolate aminomethyltransferase (THFAT), EC 2.1.2.10
   H2O + 5,10-Methenyltetrahydrofolate -> 5-Formyltetrahydrofolate + H+  (cytosol)
   Genes: k141_60_502
   Rhea 34767, 34768; KEGG R02300; MetaNetX MNXR99614

8. Aminomethyltransferase (FOMETRi), EC 2.1.2.10
   5-Formyltetrahydrofolate + H+ -> H2O + 5,10-Methenyltetrahydrofolate  (cytosol)
   Genes: k141_113_151
   Rhea 34767, 34768; KEGG R02300; MetaNetX MNXR99614

9. 5 formethyltetrahydrofolate cyclo ligase (FTHFCL), EC 6.3.3.2
   5-Formyltetrahydrofolate + ATP -> ADP + 5,10-Methenyltetrahydrofolate + Phosphate  (cytosol)
   Genes: k141_101_142
   Rhea 10488, 10489; KEGG R02301; MetaNetX MNXR99668

10. 5-Formyltetrahydrofolate (GLUFT), EC 2.1.2.5
   5-Formyltetrahydrofolate + L-Glutamate -> N-Formyl-L-glutamate + 5,6,7,8-Tetrahydrofolate  (cytosol)
   Genes: k141_34_110
   Rhea 23240, 23241; KEGG R03189; MetaNetX MNXR100282

11. Formate-tetrahydrofolate ligase (FTHFLi), EC 6.3.4.3
   ATP + Formate + 5,6,7,8-Tetrahydrofolate -> 10-Formyltetrahydrofolate + ADP + Phosphate  (cytosol)
   Genes: k141_145_295 or k141_60_505
   Rhea 20221, 20222; KEGG R00943; MetaNetX MNXR99672

12. Glycine Cleavage System (GLYCL), EC 1.4.4.2, 1.8.1.4, 2.1.2.10
   Glycine + Nicotinamide adenine dinucleotide + 5,6,7,8-Tetrahydrofolate -> CO2 + 5,10-Methylenetetrahydrofolate + Nicotinamide adenine dinucleotide - reduced + Ammonium  (cytosol)
   Genes: k141_114_29 or (k141_105_66 and k141_113_151 and k141_114_29 and k141_60_712) or (k141_113_151 and k141_114_29 and k141_60_712 and k141_7_50)
   Rhea 27758, 27759; KEGG R01221; MetaNetX MNXR100330

13. Methylenetetrahydrofolate dehydrogenase  NAD (MTHFD2i), EC 1.5.1.15
   5,10-Methylenetetrahydrofolate + Nicotinamide adenine dinucleotide -> 5,10-Methenyltetrahydrofolate + Nicotinamide adenine dinucleotide - reduced  (cytosol)
   Genes: k141_145_295
   Rhea 22892, 22893; KEGG R01218; MetaNetX MNXR101750

14. 5,10-methylenetetrahydrofolate reductase (NADH) (MTHFR2), EC 1.5.1.20
   2 H+ + 5,10-Methylenetetrahydrofolate + Nicotinamide adenine dinucleotide - reduced -> 5-Methyltetrahydrofolate + Nicotinamide adenine dinucleotide  (cytosol)
   Genes: k141_156_2
   Rhea 19821, 19822; KEGG R07168; MetaNetX MNXR101751

15. 5 10 methylenetetrahydrofolatereductase  NADPH (MTHFR3), EC 1.5.1.20
   2 H+ + 5,10-Methylenetetrahydrofolate + Nicotinamide adenine dinucleotide phosphate - reduced -> 5-Methyltetrahydrofolate + Nicotinamide adenine dinucleotide phosphate  (cytosol)
   Genes: k141_145_274 or k141_156_2
   Rhea 19817, 19818; KEGG R01224; MetaNetX MNXR101752

16. 2-amino-4-hydroxy-6-hydroxymethyldihydropteridine diphosphokinase (HPPK)
   2 Amino 4 hydroxy 6 hydroxymethyl 7 8 dihydropteridine + ATP -> 2 Amino 4 hydroxy 6 hydroxymethyl 7 8 dihydropteridine diphosphate + AMP + H+  (cytosol)
   Genes: k141_146_26 or k141_25_49 or k141_7_20
   MetaNetX MNXR138523

17. Dihydropteroate synthase (FOLD3), EC 2.5.1.15
   2 Amino 4 hydroxy 6 hydroxymethyl 7 8 dihydropteridine diphosphate + 4-Aminobenzoate -> Dihydropteroate + Diphosphate  (cytosol)
   Genes: k141_25_49
   MetaNetX MNXR143108

Genes: k141_25_73, k141_75_8, k141_25_49, k141_134_269, k141_113_151, k141_34_110, k141_101_142, k141_145_295, k141_60_505, k141_114_29, k141_105_66, k141_60_712, k141_7_50, k141_146_26, k141_7_20, k141_34_108, k141_156_2, k141_145_274, k141_60_502